Cardiolipin Biosynthesis CL(i-13:0/i-18:0/i-15:0/i-18:0) (SMP0059023, PW059959)

Organism: Homo sapiens
Category: Disease

Summary
Cardiolipin (CL) is an important component of the inner mitochondrial membrane where it constitutes about 20% of the total lipid composition. It is essential for the optimal function of numerous enzymes that are involved in mitochondrial energy metabolism. (Wikipedia) Cardiolipin biosynthesis occurs mainly in the mitochondria, but there also exists an alternative synthesis route for CDP-diacylglycerol that takes place in the endoplasmic reticulum. This second route may supplement this pathway. All membrane-localized enzymes are coloured dark green in the image. First, dihydroxyacetone phosphate (or glycerone phosphate) from glycolysis is used by the cytosolic enzyme glycerol-3-phosphate dehydrogenase [NAD(+)] to synthesize sn-glycerol 3-phosphate. Second, the mitochondrial outer membrane enzyme glycerol-3-phosphate acyltransferase esterifies an acyl-group to the sn-1 position of sn-glycerol 3-phosphate to form 1-acyl-sn-glycerol 3-phosphate (lysophosphatidic acid or LPA). Third, the enzyme 1-acyl-sn-glycerol-3-phosphate acyltransferase converts LPA into phosphatidic acid (PA or 1,2-diacyl-sn-glycerol 3-phosphate) by esterifying an acyl-group to the sn-2 position of the glycerol backbone. PA is then transferred to the inner mitochondrial membrane to continue cardiolipin synthesis. Fourth, magnesium-dependent phosphatidate cytidylyltransferase catalyzes the conversion of PA into CDP-diacylglycerol. Fifth, CDP-diacylglycerol--glycerol-3-phosphate 3-phosphatidyltransferase synthesizes phosphatidylglycerophosphate (PGP). Sixth, phosphatidylglycerophosphatase and protein-tyrosine phosphatase dephosphorylates PGP to form phosphatidylglycerol (PG). Last, cardiolipin synthase catalyzes the synthesis of cardiolipin by transferring a phosphatidyl group from a second CDP-diacylglycerol to PG. It requires a divalent metal cation cofactor. Newly synthesized cardiolipins undergo remodeling, a process carried out by the enzyme tafazzin. A mutated tafazzin gene disrupts this post-synthetic remodeling and causes Barth syndrome (BTHS), an X-linked human disease (PMID: 16973164). BTHS patients seem to lack acyl specificity and consequently, many potential cardiolipin species can exist (PMID: 16226238).

Steps
1. NADH + Dihydroxyacetone phosphate + Hydrogen Ion => NAD + Glycerol 3-phosphate; catalysed by Glycerol-3-phosphate dehydrogenase [NAD(+)], cytoplasmic (GPD1)
2. Isotridecanoyl-CoA + Glycerol 3-phosphate => Coenzyme A + LPA(i-13:0/0:0); catalysed by Glycerol-3-phosphate acyltransferase 1, mitochondrial (GPAM)
3. LPA(i-13:0/0:0) + Isooctadecanoyl-CoA => Coenzyme A + PA(i-13:0/i-18:0); catalysed by 1-acyl-sn-glycerol-3-phosphate acyltransferase epsilon (AGPAT5)
4. Cytidine triphosphate + PA(i-13:0/i-18:0) => CDP-DG(i-13:0/i-18:0) + Pyrophosphate; catalysed by Phosphatidate cytidylyltransferase 2 (CDS2); EC 2.7.7.41
5. CDP-DG(i-13:0/i-18:0) + Glycerol 3-phosphate => Cytidine monophosphate + PGP(i-13:0/i-18:0); catalysed by CDP-diacylglycerol--glycerol-3-phosphate 3-phosphatidyltransferase, mitochondrial (PGS1); EC 2.7.8.5
6. PGP(i-13:0/i-18:0) + Water => PG(i-13:0/i-18:0) + Phosphate; catalysed by Phosphatidylglycerophosphatase and protein-tyrosine phosphatase 1 (PTPMT1)
7. CDP-DG(i-15:0/i-18:0) + PG(i-13:0/i-18:0) => Cytidine monophosphate + CL(i-13:0/i-18:0/i-15:0/i-18:0); catalysed by Cardiolipin synthase (CRLS1)

Linked pathways
Glycolysis via Dihydroxyacetone phosphate

Proteins
Phosphatidate cytidylyltransferase 2 (CDS2, O95674); Cardiolipin synthase (CRLS1, Q9UJA2); CDP-diacylglycerol--glycerol-3-phosphate 3-phosphatidyltransferase, mitochondrial (PGS1, Q32NB8); Glycerol-3-phosphate acyltransferase 1, mitochondrial (GPAM, Q9HCL2); Glycerol-3-phosphate dehydrogenase [NAD(+)], cytoplasmic (GPD1, P21695); Phosphatidylglycerophosphatase and protein-tyrosine phosphatase 1 (PTPMT1, Q8WUK0); 1-acyl-sn-glycerol-3-phosphate acyltransferase epsilon (AGPAT5, Q9NUQ2)

Metabolites
CDP-DG(i-13:0/i-18:0); CDP-DG(i-15:0/i-18:0); CL(i-13:0/i-18:0/i-15:0/i-18:0); Coenzyme A; Cytidine monophosphate; Cytidine triphosphate; Dihydroxyacetone phosphate; Glycerol 3-phosphate; Hydrogen Ion; Isooctadecanoyl-CoA; Isotridecanoyl-CoA; LPA(i-13:0/0:0); NAD; NADH; PA(i-13:0/i-18:0); PG(i-13:0/i-18:0); PGP(i-13:0/i-18:0); Phosphate; Pyrophosphate; Water

References
PMID 16678169, PMID 21173190, PMID 22409430, PMID 18238778, PMID 16460752, PMID 24549054, PMID 7772607, PMID 14702039, PMID 17974005